Terpenoid backbone biosynthesis - Haemophilus influenzae R2846 (nontypeable)
KEGG pathway hie00900
Organism: Haemophilus influenzae R2846 (nontypeable) (Prokaryotes > Bacteria > other Gammaproteobacteria > Haemophilus)
Projected from a reference pathway through KEGG orthologs, so not all of it need apply to this organism.
Class: Metabolism > Metabolism of terpenoids and polyketides

[C5 isoprenoid biosynthesis, non-mevalonate pathway (module M00096, partly present)]
1) D-Glyceraldehyde 3-phosphate + Pyruvate <=> 1-Deoxy-D-xylulose 5-phosphate. Pyruvate + D-Glyceraldehyde 3-phosphate <=> 1-Deoxy-D-xylulose 5-phosphate + CO2 (R05636, EC 2.2.1.7). Catalysed by 1-deoxy-D-xylulose-5-phosphate synthase: dxs (R2846_0919).
2) 1-Deoxy-D-xylulose 5-phosphate => 2-C-Methyl-D-erythritol 4-phosphate. 2-C-Methyl-D-erythritol 4-phosphate + NADP+ <=> 1-Deoxy-D-xylulose 5-phosphate + NADPH + H+ (R05688, EC 1.1.1.267). Catalysed by 1-deoxy-D-xylulose-5-phosphate reductoisomerase: dxr (R2846_1520).
3) 2-C-Methyl-D-erythritol 4-phosphate => 4-(Cytidine 5'-diphospho)-2-C-methyl-D-erythritol. 2-C-Methyl-D-erythritol 4-phosphate + CTP <=> 4-(Cytidine 5'-diphospho)-2-C-methyl-D-erythritol + Diphosphate (R05633, EC 2.7.7.60). Catalysed by 2-C-methyl-D-erythritol 4-phosphate cytidylyltransferase: ispD (R2846_1662).
4) 4-(Cytidine 5'-diphospho)-2-C-methyl-D-erythritol => 2-Phospho-4-(cytidine 5'-diphospho)-2-C-methyl-D-erythritol. 4-(Cytidine 5'-diphospho)-2-C-methyl-D-erythritol + ATP <=> 2-Phospho-4-(cytidine 5'-diphospho)-2-C-methyl-D-erythritol + ADP (R05634, EC 2.7.1.148). Catalysed by 4-diphosphocytidyl-2-C-methyl-D-erythritol kinase: ispE (R2846_1084).
5) 2-Phospho-4-(cytidine 5'-diphospho)-2-C-methyl-D-erythritol => 2-C-Methyl-D-erythritol 2,4-cyclodiphosphate. 2-Phospho-4-(cytidine 5'-diphospho)-2-C-methyl-D-erythritol <=> 2-C-Methyl-D-erythritol 2,4-cyclodiphosphate + CMP (R05637, EC 4.6.1.12). Catalysed by 2-C-methyl-D-erythritol 2,4-cyclodiphosphate synthase: ispF (R2846_1663).
6) 2-C-Methyl-D-erythritol 2,4-cyclodiphosphate => 1-Hydroxy-2-methyl-2-butenyl 4-diphosphate. 2-C-Methyl-D-erythritol 2,4-cyclodiphosphate + 2 Reduced ferredoxin <=> 1-Hydroxy-2-methyl-2-butenyl 4-diphosphate + H2O + 2 Oxidized ferredoxin (R08689, EC 1.17.7.1). Catalysed by (E)-4-hydroxy-3-methylbut-2-enyl-diphosphate synthase: ispG (R2846_0212). Alternatively: 1-Hydroxy-2-methyl-2-butenyl 4-diphosphate + H2O + Oxidized flavodoxin <=> 2-C-Methyl-D-erythritol 2,4-cyclodiphosphate + Reduced flavodoxin (R10859, EC 1.17.7.3). Catalysed by (E)-4-hydroxy-3-methylbut-2-enyl-diphosphate synthase: ispG.
7) 1-Hydroxy-2-methyl-2-butenyl 4-diphosphate => Isopentenyl diphosphate. 1-Hydroxy-2-methyl-2-butenyl 4-diphosphate + 2 Reduced ferredoxin + 2 H+ <=> Isopentenyl diphosphate + 2 Oxidized ferredoxin + H2O (R05884, EC 1.17.7.4). Catalysed by 4-hydroxy-3-methylbut-2-en-1-yl diphosphate reductase: ispH (R2846_1306).
8) Isopentenyl diphosphate <=> Dimethylallyl diphosphate. Reaction R01123. No gene is listed for this step.

[C10-C20 isoprenoid biosynthesis, bacteria (module M00364, partly present)]
1) Dimethylallyl diphosphate + Isopentenyl diphosphate => Geranyl diphosphate. Dimethylallyl diphosphate + Isopentenyl diphosphate <=> Diphosphate + Geranyl diphosphate (R01658, EC 2.5.1.1). Catalysed by farnesyl diphosphate synthase: ispA (R2846_0918).
2) Geranyl diphosphate + Isopentenyl diphosphate => trans,trans-Farnesyl diphosphate. Geranyl diphosphate + Isopentenyl diphosphate <=> Diphosphate + trans,trans-Farnesyl diphosphate (R02003, EC 2.5.1.10). Catalysed by farnesyl diphosphate synthase: ispA.
3) trans,trans-Farnesyl diphosphate + Isopentenyl diphosphate => Geranylgeranyl diphosphate. Reaction R02061. No gene is listed for this step.

[Further reactions]
  1-Hydroxy-2-methyl-2-butenyl 4-diphosphate => Dimethylallyl diphosphate. Dimethylallyl diphosphate + 2 Oxidized ferredoxin + H2O <=> 1-Hydroxy-2-methyl-2-butenyl 4-diphosphate + 2 Reduced ferredoxin + 2 H+ (R08210, EC 1.17.7.4). Catalysed by 4-hydroxy-3-methylbut-2-en-1-yl diphosphate reductase: ispH.
  trans,trans-Farnesyl diphosphate => di-trans,poly-cis-Undecaprenyl diphosphate. trans,trans-Farnesyl diphosphate + 8 Isopentenyl diphosphate <=> di-trans,poly-cis-Undecaprenyl diphosphate + 8 Diphosphate (R06447, EC 2.5.1.31). Catalysed by undecaprenyl diphosphate synthase: ispU (R2846_1397).
  trans,trans-Farnesyl diphosphate => all-trans-Octaprenyl diphosphate. trans,trans-Farnesyl diphosphate + 5 Isopentenyl diphosphate <=> all-trans-Octaprenyl diphosphate + 5 Diphosphate (R09248, EC 2.5.1.90). Catalysed by octaprenyl-diphosphate synthase: ispB (R2846_1436).
